C5-Branched dibasic acid metabolism in Klebsiella pneumoniae subsp. pneumoniae NTUH-K2044
Subsystem of Path2Models BMID000000140219, a genome-scale metabolic model of Klebsiella pneumoniae subsp. pneumoniae NTUH-K2044. It holds 7 reactions and 15 genes.
The model assigns no subsystems; reactions are grouped by the KEGG pathway of their KEGG reaction, so a group may be only a fragment of its pathway. Arrows are two-way because the pipeline did not curate directions.

- H2O + citraconate(2-) ⇌ D-erythro-3-methylmalate(2-) in the intracellular. R03898 (EC 4.2.1.35), encoded by KP1_0892 or KP1_0894.
- NADH(2-) + CO(2) + 2-oxobutanoate ⇌ D-erythro-3-methylmalate(2-) + NAD(+) in the intracellular. (2R,3S)-3-methylmalate:NAD+ oxidoreductase (EC 1.1.1.85, 1.1.1.n5), encoded by KP1_0895.
- H2O + citraconate(2-) ⇌ D-citramalate(2-) in the intracellular. (R)-2-Methylmalate hydro-lyase (EC 4.2.1.35), encoded by KP1_0892 or KP1_0894.
- H(+) + 2 pyruvate ⇌ CO(2) + 2-acetyllactate in the intracellular. pyruvate:pyruvate acetaldehydetransferase (decarboxylating) (EC 2.2.1.6, 4.1.3.18), encoded by KP1_0129 or KP1_0130 or KP1_0898 or KP1_0899 or KP1_3138 or KP1_4354 or KP1_5448 or KP1_5449.
- H(+) + 2-acetyllactate ⇌ CO(2) + (R)-acetoin in the intracellular. 2-Acetolactate carboxy-lyase (EC 4.1.1.5), encoded by KP1_3136.
- 2 pyruvate ⇌ 4-hydroxy-4-methyl-2-oxoglutarate(2-) in the intracellular. 4-hydroxy-4-methyl-2-oxoglutarate pyruvate-lyase (pyruvate-forming) (EC 4.1.3.17), encoded by KP1_5417.
- CoA + itaconate(2-) + ATP ⇌ itaconyl-CoA(5-) + ADP + phosphate in the intracellular. Itaconate:CoA ligase (ADP-forming) (EC 6.2.1.5), encoded by KP1_1689 or KP1_1690.